AGORA2 Acinetobacter baumannii AB5711: Tetrahydrobiopterin metabolism
Organism: Acinetobacter baumannii AB5711
3 reactions and 3 genes.

reaction | equation | compartment | EC | gene rule | PMID
DHPR: 6, 7-Dihydropteridine Reductase | 6,7-dihydrobiopterin + H+ + NADH → NAD+ + 5,6,7,8-tetrahydrobiopterin | cytosol | 1.5.1.34 | H021_RS0113405 or H021_RS0110170 | -
GTPCI: GTP Cyclohydrolase I | GTP + H2O → 7,8-dihydroneopterin 3-triphosphate(4-) + Formate + H+ | cytosol | 3.5.4.16 | 1116236.3.2218_1.peg | -
r0398: NADPH:6, 7-Dihydropteridine Oxidoreductase Ec:1.5.1.34 | 6,7-dihydrobiopterin + H+ + NADPH → NADP+ + 5,6,7,8-tetrahydrobiopterin | cytosol | - | H021_RS0110170 or H021_RS0113405 | -

Genes: H021_RS0113405, H021_RS0110170, 1116236.3.2218_1.peg